AGORA2 Escherichia coli O104 H4 str 11 02318: Thiamine metabolism
Organism: Escherichia coli O104 H4 str 11 02318
15 reactions and 23 genes.

1. 4-amino-5-hydroxymethyl-2-methylpyrimidine synthetase (AHMMPS)
   5-amino-1-(5-phospho-D-ribosyl)imidazole + Water → 4-Amino-5-hydroxymethyl-2-methylpyrimidine + glycolaldehyde + 0.5 O2 + hydrogenphosphate  (cytosol)
   Genes: BAE66_RS17910
   MetaNetX MNXR80464

2. hydroxymethylpyrimidine kinase (ATP) (HMPK1), EC 2.7.1.49
   4-Amino-5-hydroxymethyl-2-methylpyrimidine + ATP → 4-Amino-2-methyl-5-phosphomethylpyrimidine + ADP + proton  (cytosol)
   Genes: BAE66_RS07080
   MetaNetX MNXR2985

3. phosphomethylpyrimidine kinase (PMPK), EC 2.7.4.7
   4-Amino-2-methyl-5-phosphomethylpyrimidine + ATP → 2-Methyl-4-amino-5-hydroxymethylpyrimidine diphosphate + ADP  (cytosol)
   Genes: 1240773.3.1417_18.peg
   MetaNetX MNXR69768

4. thiamine-phosphate diphosphorylase (TMPPP), EC 2.5.1.3
   2-Methyl-4-amino-5-hydroxymethylpyrimidine diphosphate + 4-Methyl-5-(2-phosphoethyl)-thiazole + proton → Diphosphate + Thiamin monophosphate  (cytosol)
   Genes: BAE66_RS17905
   MetaNetX MNXR55960

5. Thiamin Phosphatase (THMP), EC 3.1.3.1, 3.1.3.100, 3.1.3.2
   Water + Thiamin monophosphate → hydrogenphosphate + Thiamin  (cytosol)
   Genes: WP_001299673.1
   KEGG R02135; MetaNetX MNXR104823

6. thiamine kinase (TMK), EC 2.7.1.89
   ATP + Thiamin → ADP + proton + Thiamin monophosphate  (cytosol)
   Genes: BAE66_RS00735 or WP_001116554.1

7. thiamine-phosphate kinase (TMPK), EC 2.7.4.16
   ATP + Thiamin monophosphate → ADP + Thiamine diphosphate  (cytosol)
   Genes: WP_000742107.1 or BAE66_RS22615

8. Thiamine-phosphate diphosphorylase (TMPPP_1)
   2-Methyl-4-amino-5-hydroxymethylpyrimidine diphosphate + 4-Methyl-5-[2-(phosphonooxy)ethyl]-1,3-thiazole-2-carboxylate + 2 proton ⇌ Carbon dioxide + Diphosphate + Thiamin monophosphate  (cytosol)
   Genes: 1240773.3.3576_5.peg

9. thiaminase (TMN), EC 3.5.99.2
   Water + Thiamin → 4-Amino-5-hydroxymethyl-2-methylpyrimidine + 4-Methyl-5-(2-hydroxyethyl)-thiazole + proton  (cytosol)
   Genes: WP_000766907.1 or BAE66_RS23835 or WP_001237072.1
   MetaNetX MNXR5106

10. hydroxyethylthiazole kinase (HETZK), EC 2.7.1.50
   4-Methyl-5-(2-hydroxyethyl)-thiazole + ATP → 4-Methyl-5-(2-phosphoethyl)-thiazole + ADP + proton  (cytosol)
   Genes: WP_001195605.1 or BAE66_RS07085
   MetaNetX MNXR2946

11. 4-amino-2-methyl-5-phosphomethylpyrimidine synthetase (AMPMS2)
   5-amino-1-(5-phospho-D-ribosyl)imidazole + Water + Nicotinamide adenine dinucleotide → 4-Amino-2-methyl-5-phosphomethylpyrimidine + 2 Formate + 3 proton + Nicotinamide adenine dinucleotide - reduced  (cytosol)
   MetaNetX MNXR68362

12. 4-amino-2-methyl-5-phosphomethylpyrimidine synthetase (AMPMS3)
   5-amino-1-(5-phospho-D-ribosyl)imidazole + S-Adenosyl-L-methionine → 4-Amino-2-methyl-5-phosphomethylpyrimidine + carbon monoxide + 5-Deoxyadenosine + Formate + 2 proton + L-methionine  (cytosol)
   Genes: 1240773.3.3577_16.peg

13. tRNA uracil 4-sulfurtransferase (THII)
   Adenylyl-[ThiS protein] + S-sulfanylcysteine-[IscS protein] + Nicotinamide adenine dinucleotide phosphate - reduced ⇌ AMP + HS-[IscS protein] + Nicotinamide adenine dinucleotide phosphate + Thiocarboxy-[ThiS protein]  (cytosol)
   Genes: 1240773.3.4542_21.peg

14. Thiazole synthase (DXYTST)
   1-deoxy-D-xylulose 5-phosphate + Iminoglycine + Thiocarboxy-[ThiS protein] ⇌ 2-[(2R,5Z)-2-Carboxy-4-methylthiazol-5(2H)-ylidene]ethyl phosphate + 2 Water + proton + [ThiS protein]  (cytosol)
   Genes: 1240773.3.3573.peg

15. thiazole phosphate synthesis (THZPSN)
   ATP + L-cysteine + 1-deoxy-D-xylulose 5-phosphate + L-tyrosine → 4-Hydroxy-benzyl alcohol + 4-Methyl-5-(2-phosphoethyl)-thiazole + L-alanine + AMP + Carbon dioxide + Water + proton + Diphosphate  (cytosol)
   Genes: unknown gene and WP_000144575.1 and (WP_001166230.1 or BAE66_RS17895) and unknown gene and BAE66_RS17900 and BAE66_RS17890
   MetaNetX MNXR69971

Genes: BAE66_RS17910, 1240773.3.3577_16.peg, 1240773.3.3573.peg, WP_001195605.1, BAE66_RS07085, BAE66_RS07080, 1240773.3.1417_18.peg, 1240773.3.4542_21.peg, WP_001299673.1, WP_000144575.1, WP_001166230.1, BAE66_RS17895, BAE66_RS17900, BAE66_RS17890, BAE66_RS00735, WP_001116554.1, WP_000766907.1, BAE66_RS23835, WP_001237072.1, WP_000742107.1, BAE66_RS22615, BAE66_RS17905, 1240773.3.3576_5.peg